Pathway: Metabolic pathways - Phycodurus eques (leafy seadragon) (part 9 of 13)
KEGG pathway pee01100
Organism: Phycodurus eques (leafy seadragon) (Eukaryotes > Animals > Fishes > other Teleostei)
Projected from a reference pathway through KEGG orthologs, so not all of it need apply to this organism.

## Further reactions
  L-Lysine + Biotin <=> Biocytin. Biocytin + H2O <=> Biotin + L-Lysine (R01077, EC 3.5.1.12). Catalysed by biotinidase: btd (133395457).
  D-Proline <=> 1-Pyrroline-2-carboxylate. D-Proline + Oxygen <=> 1-Pyrroline-2-carboxylate + Hydrogen peroxide (R02894, EC 1.4.3.3). Catalysed by D-amino-acid oxidase: 133399779.
  Cadaverine <=> 5-Aminopentanal. Cadaverine + H2O + Oxygen <=> 5-Aminopentanal + Ammonia + Hydrogen peroxide (R06740, EC 1.4.3.21). Catalysed by primary-amine oxidase: aoc2 (133415426).
  (S)-2,3,4,5-Tetrahydropyridine-2-carboxylate <=> L-Pipecolate. L-Pipecolate + Oxygen <=> (S)-2,3,4,5-Tetrahydropyridine-2-carboxylate + Hydrogen peroxide (R02204, EC 1.5.3.7). Catalysed by sarcosine oxidase / L-pipecolate oxidase: pipox.
  D-Serine <=> Pyruvate. D-Serine <=> Pyruvate + Ammonia (R00221, EC 4.3.1.18). Catalysed by D-serine ammonia-lyase: zgc:162816 (133411506).
  L-Serine <=> L-Cysteine. L-Serine + Hydrogen sulfide <=> L-Cysteine + H2O (R00891, EC 4.2.1.22). Catalysed by cystathionine beta-synthase: cbsa.
  L-Serine <=> 5,10-Methylenetetrahydromethanopterin. L-Serine + 5,6,7,8-Tetrahydromethanopterin <=> 5,10-Methylenetetrahydromethanopterin + Glycine + H2O (R09099, EC 2.1.2.1). Catalysed by glycine hydroxymethyltransferase: shmt2, 133414857, 133415292.
  UDP-N-acetyl-alpha-D-glucosamine <=> Chitin. UDP-N-acetyl-alpha-D-glucosamine + Chitin <=> UDP + Chitin (R02335, EC 2.4.1.16). Catalysed by chitin synthase: chs1 (133396550).
  Chitin <=> N-Acetyl-D-glucosamine. Chitin + H2O <=> N-Acetyl-D-glucosamine + Chitin (R01206, EC 3.2.1.14). Catalysed by chitinase: 133401788, 133407707, 133408520, chia.1 (133408548).
  N-Acetyl-D-glucosamine <=> N-Acetyl-D-mannosamine (R01207, EC 5.1.3.8). Catalysed by N-acylglucosamine 2-epimerase: renbp (133408443).
  Chitin <=> Chitobiose. Chitin + H2O <=> Chitobiose + Chitin (R02334, EC 3.2.1.14). Catalysed by chitinase: 133401788, 133407707, 133408520, chia.1.
  Chitobiose <=> N-Acetyl-D-glucosamine. Chitobiose + H2O <=> 2 N-Acetyl-D-glucosamine (R00022, EC 3.2.1.52). Catalysed by hexosaminidase: hexb.
  Uroporphyrinogen I <=> Coproporphyrinogen I. Uroporphyrinogen I <=> Coproporphyrinogen I + 4 CO2 (R04972, EC 4.1.1.37). Catalysed by uroporphyrinogen decarboxylase: urod.
  Heme <=> Biliverdin. Heme + 3 [Reduced NADPH---hemoprotein reductase] + 3 Oxygen <=> Biliverdin + CO + Fe2+ + 3 [Oxidized NADPH---hemoprotein reductase] + 3 H2O (R00311, EC 1.14.14.18). Catalysed by heme oxygenase 1: 133404225, hmox1a (133415270); heme oxygenase 2: hmox2b (133414827).
  Heme <=> Cytochrome c. Cytochrome c <=> Apocytochrome c + Heme (R02480, EC 4.4.1.17). Catalysed by cytochrome c heme-lyase: 133396483.
  Heme <=> Heme O. Heme + H2O + trans,trans-Farnesyl diphosphate <=> Heme O + Diphosphate (R07411, EC 2.5.1.141). Catalysed by heme o synthase: cox10 (133417803).
  Heme O <=> Heme A. Heme O + H2O + 2 Acceptor <=> Heme A + 2 Reduced acceptor (R07412, EC 1.17.99.9). Catalysed by heme a synthase: cox15 (133409597).
  L-Proline <=> Hydroxyproline. L-Proline + 2-Oxoglutarate + Oxygen <=> Hydroxyproline + Succinate + CO2 (R01252, EC 1.14.11.2). Catalysed by prolyl 4-hydroxylase: p4ha3 (133405367), p4ha1b (133409709), 133415990, 133417661.
  Hydroxyproline <=> L-1-Pyrroline-3-hydroxy-5-carboxylate. Hydroxyproline + NAD+ <=> L-1-Pyrroline-3-hydroxy-5-carboxylate + NADH + H+ (R03291, EC 1.5.1.2). Catalysed by pyrroline-5-carboxylate reductase: pycr1b, pycr3, 133415088.
  Hydroxyproline <=> L-1-Pyrroline-3-hydroxy-5-carboxylate. Hydroxyproline + NADP+ <=> L-1-Pyrroline-3-hydroxy-5-carboxylate + NADPH + H+ (R03293, EC 1.5.1.2). Catalysed by pyrroline-5-carboxylate reductase: pycr1b, pycr3, 133415088.
  Hydroxyproline <=> L-1-Pyrroline-3-hydroxy-5-carboxylate. Hydroxyproline + Quinone <=> L-1-Pyrroline-3-hydroxy-5-carboxylate + Hydroquinone (R03295, EC 1.5.5.3). Catalysed by hydroxyproline dehydrogenase: prodh2 (133395254).
  alpha-D-Ribose 1-phosphate <=> D-Ribose 5-phosphate (R01057, EC 5.4.2.2, 5.4.2.7). Catalysed by phosphoglucomutase: pgm1, 133411615; phosphoglucomutase / phosphopentomutase: pgm2.
  UMP <=> UTP. UTP + H2O <=> UMP + Diphosphate (R00662, EC 3.6.1.9, 3.6.1.-). Catalysed by ectonucleotide pyrophosphatase/phosphodiesterase family member 1/3: 133395464, enpp1; putative bifunctional nucleoside triphosphate pyrophosphatase / methyltransferase: asmtl.
  UMP <=> Uridine. UMP + H2O <=> Uridine + Orthophosphate (R00963, EC 3.1.3.5). Catalysed by 5'-nucleotidase: nt5c1aa, 133402861, nt5c2b, 133412392, nt5c2l1, 133416639, 133417837; 5'-nucleotidase: nt5e.
  UMP <=> Uridine. UTP + Uridine <=> UDP + UMP (R00967). Catalysed by uridine kinase: uckl1a, uck2b, 133413544, uck1, si:ch211-243j20.2.
  UMP <=> Uridine. GTP + Uridine <=> GDP + UMP (R00968, EC 2.7.1.48). Catalysed by uridine kinase: uckl1a, uck2b, 133413544, uck1, si:ch211-243j20.2.
  UMP <=> Uridine. ITP + Uridine <=> IDP + UMP (R00970). Catalysed by uridine kinase: uckl1a, uck2b, 133413544, uck1, si:ch211-243j20.2.
  UMP <=> Uridine. dGTP + Uridine <=> dGDP + UMP (R01880). Catalysed by uridine kinase: uckl1a, uck2b, 133413544, uck1, si:ch211-243j20.2.
  UMP <=> Uridine. dTTP + Uridine <=> dTDP + UMP (R02097). Catalysed by uridine kinase: uckl1a, uck2b, 133413544, uck1, si:ch211-243j20.2.
  UMP <=> Uridine. dCTP + Uridine <=> dCDP + UMP (R02327). Catalysed by uridine kinase: uckl1a, uck2b, 133413544, uck1, si:ch211-243j20.2.
  UMP <=> Uridine. dUTP + Uridine <=> dUDP + UMP (R02332). Catalysed by uridine kinase: uckl1a, uck2b, 133413544, uck1, si:ch211-243j20.2.
  Riboflavin <=> FMN. FMN + H2O <=> Riboflavin + Orthophosphate (R00548, EC 3.1.3.2). Catalysed by tartrate-resistant acid phosphatase type 5: acp5a (133404607); low molecular weight phosphotyrosine protein phosphatase: acp1; lysosomal acid phosphatase: acp2 (133406061).
  FAD <=> FMN. FAD + H2O <=> AMP + FMN (R00160, EC 3.6.1.9). Catalysed by ectonucleotide pyrophosphatase/phosphodiesterase family member 1/3: 133395464, enpp1.
  Thiamin diphosphate <=> Thiamin monophosphate. Thiamin diphosphate + H2O <=> Thiamin monophosphate + Orthophosphate (R00615, EC 3.6.1.15). Catalysed by nucleoside-triphosphatase: ntpcr.
  Thiamin diphosphate <=> Thiamin triphosphate. Thiamin triphosphate + H2O <=> Thiamin diphosphate + Orthophosphate (R00618, EC 3.6.1.28). Catalysed by thiamine-triphosphatase: thtpa (133396264).
  Thiamin diphosphate <=> Thiamin triphosphate. Thiamin diphosphate + ADP <=> Thiamin triphosphate + AMP (R11319, EC 2.7.4.3). Catalysed by adenylate kinase: ak2, ak8, ak4, ak5, 133413058, ak1, 133416959.
  1-Phosphatidyl-D-myo-inositol <=> Inositol 1-phosphate. 1-Phosphatidyl-D-myo-inositol + H2O <=> Inositol 1-phosphate + 1,2-Diacyl-sn-glycerol (R03332, EC 3.1.4.11, 4.6.1.13). Catalysed by phosphatidylinositol phospholipase C, gamma-1: plcg1; 1-phosphatidylinositol phosphodiesterase: 133396140; phosphatidylinositol phospholipase C, delta: plcd1a, plcd4a, 133411214, plcd3a, 133417772; phosphatidylinositol phospholipase C, beta: 133397600, 133409831, plcb2, plcb1l, 133416950; phosphatidylinositol phospholipase C, gamma-2: plcg2; phosphatidylinositol phospholipase C, epsilon: plce1; phosphatidylinositol phospholipase C, zeta: 133402467; phosphatidylinositol phospholipase C, eta: plch1, plch2a, plch2b.
  Inositol 1-phosphate <=> myo-Inositol. Inositol 1-phosphate + H2O <=> myo-Inositol + Orthophosphate (R01185, EC 3.1.3.25). Catalysed by myo-inositol-1(or 4)-monophosphatase: 133396274, 133396275, 133411163.
  myo-Inositol + CDP-diacylglycerol <=> 1-Phosphatidyl-D-myo-inositol. CDP-diacylglycerol + myo-Inositol <=> CMP + 1-Phosphatidyl-D-myo-inositol (R01802, EC 2.7.8.11). Catalysed by CDP-diacylglycerol--inositol 3-phosphatidyltransferase: cdipt (133415297).
  1-Phosphatidyl-D-myo-inositol <=> 1-Phosphatidyl-1D-myo-inositol 3-phosphate. ATP + 1-Phosphatidyl-D-myo-inositol <=> ADP + 1-Phosphatidyl-1D-myo-inositol 3-phosphate (R03362, EC 2.7.1.137, 2.7.1.154). Catalysed by phosphatidylinositol 3-kinase: pik3c3 (133398056); phosphatidylinositol-4-phosphate 3-kinase: pik3c2g (133402466), pik3c2a (133403363), pik3c2b (133409156).
  1-Phosphatidyl-D-myo-inositol <=> 1-Phosphatidyl-1D-myo-inositol 3-phosphate. 1-Phosphatidyl-1D-myo-inositol 3-phosphate + H2O <=> 1-Phosphatidyl-D-myo-inositol + Orthophosphate (R03363, EC 3.1.3.64, 3.1.3.67). Catalysed by myotubularin: mtm1 (133397686); phosphatidylinositol-3,4,5-trisphosphate 3-phosphatase and dual-specificity protein phosphatase PTEN: 133409852, ptenb (133417605).
  1-Phosphatidyl-D-myo-inositol <=> 1-Phosphatidyl-1D-myo-inositol 4-phosphate. 1-Phosphatidyl-1D-myo-inositol 4-phosphate + H2O <=> 1-Phosphatidyl-D-myo-inositol + Orthophosphate (R11680, EC 3.1.3.-). Catalysed by phosphatidylinositol 4-phosphatase: sacm1la (133395506), 133401120; phosphatidylinositol 4-phosphatase: inpp5f (133409869).
  1-Phosphatidyl-1D-myo-inositol 4-phosphate <=> 1-Phosphatidyl-D-myo-inositol 4,5-bisphosphate. 1-Phosphatidyl-D-myo-inositol 4,5-bisphosphate + H2O <=> 1-Phosphatidyl-1D-myo-inositol 4-phosphate + Orthophosphate (R04404, EC 3.1.3.36). Catalysed by inositol polyphosphate 5-phosphatase INPP5B/F: inpp5b (133401318), ocrl (133407415); inositol polyphosphate 5-phosphatase INPP5E: inpp5e (133400118); synaptojanin: synj1 (133415673).
  1-Phosphatidyl-1D-myo-inositol 4-phosphate <=> 1-Phosphatidyl-1D-myo-inositol 3,4-bisphosphate. ATP + 1-Phosphatidyl-1D-myo-inositol 4-phosphate <=> ADP + 1-Phosphatidyl-1D-myo-inositol 3,4-bisphosphate (R05795, EC 2.7.1.154). Catalysed by phosphatidylinositol-4-phosphate 3-kinase: pik3c2g, pik3c2a, pik3c2b.
  1-Phosphatidyl-1D-myo-inositol 3,4-bisphosphate <=> 1-Phosphatidyl-1D-myo-inositol 3-phosphate. 1-Phosphatidyl-1D-myo-inositol 3,4-bisphosphate + H2O <=> 1-Phosphatidyl-1D-myo-inositol 3-phosphate + Orthophosphate (R07299, EC 3.1.3.66). Catalysed by inositol polyphosphate-4-phosphatase: 133402914, inpp4b, inpp4aa.
  (GlcN)1 (Ino(acyl)-P)1 (Man)4 (EtN)1 (P)1 <=> (GlcN)1 (Ino(acyl)-P)1 (Man)4 (EtN)2 (P)2. Phosphatidylethanolamine + G00140 <=> 1,2-Diacyl-sn-glycerol + G00141 (R05923, EC 2.7.-.-). Catalysed by GPI ethanolamine phosphate transferase 2/3 subunit F: pigf; GPI ethanolamine phosphate transferase 3 subunit O: pigo.
  (GlcN)1 (Ino(acyl)-P)1 (Man)4 (EtN)2 (P)2 <=> (GlcN)1 (Ino(acyl)-P)1 (Man)4 (EtN)3 (P)3. Phosphatidylethanolamine + G00141 <=> 1,2-Diacyl-sn-glycerol + G00151 (R05924, EC 2.7.-.-). Catalysed by GPI ethanolamine phosphate transferase 2/3 subunit F: pigf; ethanolamine phosphate transferase 2 subunit G: pigg.
  Menaquinone <=> Menaquinol. Menaquinone + H+ + NADH <=> Menaquinol + NAD+ (R02964, EC 1.6.5.2). Catalysed by NAD(P)H dehydrogenase (quinone): 133397497, 133410634, 133410635, 133410636, 133410637, 133410639, 133410640, 133410641, 133410642, 133410643, 133410644, 133410645, 133410646, 133410751, 133410759, 133410760, nqo1 (133414980).
  2-Polyprenyl-6-methoxyphenol <=> 2-Polyprenyl-6-methoxy-1,4-benzoquinone. 2-Polyprenyl-6-methoxyphenol + Oxygen <=> 2-Polyprenyl-6-methoxy-1,4-benzoquinone + H2O (R08773, EC 1.14.13.-). Catalysed by 4-hydroxy-3-polyprenylbenzoate 5-hydroxylase / 2-methoxy-6-polyprenylphenol 4-hydroxylase: coq6.
  2-Polyprenyl-6-methoxy-1,4-benzoquinone <=> 2-Polyprenyl-3-methyl-6-methoxy-1,4-benzoquinone. 2-Polyprenyl-6-methoxy-1,4-benzoquinone + S-Adenosyl-L-methionine <=> 2-Polyprenyl-3-methyl-6-methoxy-1,4-benzoquinone + S-Adenosyl-L-homocysteine (R08774). Catalysed by 2-methoxy-6-polyprenyl-1,4-benzoquinol methylase: coq5.
  2-Polyprenyl-3-methyl-6-methoxy-1,4-benzoquinone <=> 2-Polyprenyl-3-methyl-5-hydroxy-6-methoxy-1,4-benzoquinone. 2-Polyprenyl-3-methyl-6-methoxy-1,4-benzoquinone + Reduced acceptor + Oxygen <=> 2-Polyprenyl-3-methyl-5-hydroxy-6-methoxy-1,4-benzoquinone + Acceptor + H2O (R08775, EC 1.14.13.-). Catalysed by 3-demethoxyubiquinol 3-hydroxylase: coq7.
  L-Homocysteine <=> L-Methionine. S-Methyl-L-methionine + L-Homocysteine <=> 2 L-Methionine (R11063, EC 2.1.1.10). Catalysed by homocysteine S-methyltransferase: zgc:172121 (133406851).
  UDP-glucose <=> D-Glucose 1-phosphate. UDP-glucose + H2O <=> UMP + D-Glucose 1-phosphate (R00287, EC 3.6.1.9). Catalysed by ectonucleotide pyrophosphatase/phosphodiesterase family member 1/3: 133395464, enpp1.
  Sucrose <=> D-Glucose + D-Fructose. Sucrose + H2O <=> D-Fructose + D-Glucose (R00801, EC 3.2.1.20). Catalysed by maltase-glucoamylase: si; lysosomal alpha-glucosidase: gaa2 (133404563), gaa (133415401).
  D-Glucose 1-phosphate <=> alpha-D-Glucose 1,6-bisphosphate. 3-Phospho-D-glyceroyl phosphate + D-Glucose 1-phosphate <=> 3-Phospho-D-glycerate + alpha-D-Glucose 1,6-bisphosphate (R01660, EC 2.7.1.106). Catalysed by glucose-1,6-bisphosphate synthase: pgm2l1 (133406861).
  Cellobiose <=> D-Glucose. Cellobiose + H2O <=> 2 D-Glucose (R00306, EC 3.2.1.21). Catalysed by beta-glucosidase: gba3.
  Cellodextrin <=> Cellobiose. Cellodextrin + (n-2) H2O <=> (n-2) D-Glucose + Cellobiose (R02887, EC 3.2.1.21). Catalysed by beta-glucosidase: gba3.
  beta-D-Glucoside <=> D-Glucose. beta-D-Glucoside + H2O <=> D-Glucose + ROH (R03527, EC 3.2.1.21). Catalysed by beta-glucosidase: gba3.
  UDP-glucuronate <=> D-Glucuronate. UDP-glucuronate + H2O <=> UDP + D-Glucuronate (R08615, EC 2.4.1.17). Catalysed by glucuronosyltransferase: 133397562, 133397569, ugt5g1, 133399424, 133400171, 133400658, 133402815, 133410792, 133411696, 133415602, 133416380.
  D-Glucuronolactone <=> D-Glucarate. D-Glucuronolactone + NAD+ + 2 H2O <=> D-Glucarate + NADH + H+ (R02957, EC 1.2.1.3). Catalysed by aldehyde dehydrogenase (NAD+): 133401125, 133405284, aldh16a1, aldh3a2b; aldehyde dehydrogenase family 9 member A1: aldh9a1a.1, aldh9a1b; aldehyde dehydrogenase family 7 member A1: aldh7a1.
  L-Arabitol <=> L-Arabinose. L-Arabitol + NAD+ <=> L-Arabinose + NADH + H+ (R01758, EC 1.1.1.21). Catalysed by aldehyde reductase: akr1b1.2 (133397107).
  L-Arabitol <=> L-Arabinose. L-Arabitol + NADP+ <=> L-Arabinose + NADPH + H+ (R01759, EC 1.1.1.21). Catalysed by aldehyde reductase: akr1b1.2.
  (GlcNAc)3 (Man)3 (Asn)1 <=> (GlcNAc)3 (LFuc)1 (Man)3 (Asn)1. GDP-L-fucose + G00014 <=> GDP + G10770 (R09319, EC 2.4.1.68). Catalysed by glycoprotein 6-alpha-L-fucosyltransferase: fut8b.
  (Gal)1 (GlcNAc)3 (LFuc)1 (Man)3 (Asn)1 <=> (Gal)1 (GlcNAc)2 (LFuc)1 (Man)3 (Asn)1. G13057 + H2O <=> N-Acetyl-D-glucosamine + G13058 (R09323, EC 3.2.1.52). Catalysed by hexosaminidase: hexd (133418186).
  Indole-3-acetaldehyde <=> Indole-3-acetate. Indole-3-acetaldehyde + NAD+ + H2O <=> Indole-3-acetate + NADH + H+ (R02678, EC 1.2.1.3). Catalysed by aldehyde dehydrogenase (NAD+): 133401125, 133405284, aldh16a1, aldh3a2b; aldehyde dehydrogenase family 9 member A1: aldh9a1a.1, aldh9a1b; aldehyde dehydrogenase family 7 member A1: aldh7a1.
  L-Tryptophan <=> Indolepyruvate. L-Tryptophan + H2O + Oxygen <=> Indolepyruvate + Ammonia + Hydrogen peroxide (R00677, EC 1.4.3.2). Catalysed by L-amino-acid oxidase: il4i1.
  3,4-Dihydroxyphenylacetaldehyde <=> 3,4-Dihydroxyphenylacetate. 3,4-Dihydroxyphenylacetaldehyde + NAD+ + H2O <=> 3,4-Dihydroxyphenylacetate + NADH + H+ (R03300, EC 1.2.1.5). Catalysed by aldehyde dehydrogenase (NAD(P)+): aldh3b4.
  3,4-Dihydroxyphenylacetaldehyde <=> 3,4-Dihydroxyphenylacetate. 3,4-Dihydroxyphenylacetaldehyde + NADP+ + H2O <=> 3,4-Dihydroxyphenylacetate + NADPH + H+ (R03302, EC 1.2.1.5). Catalysed by aldehyde dehydrogenase (NAD(P)+): aldh3b4.
  L-Formylkynurenine <=> Formylanthranilate. L-Formylkynurenine + H2O <=> Formylanthranilate + L-Alanine (R03936, EC 3.7.1.3). Catalysed by kynureninase: kynu.
  Formylanthranilate <=> Anthranilate. Formylanthranilate + H2O <=> Formate + Anthranilate (R00988, EC 3.5.1.9). Catalysed by arylformamidase: afmid.
  Anthranilate <=> L-Kynurenine. L-Kynurenine + H2O <=> Anthranilate + L-Alanine (R00987, EC 3.7.1.3). Catalysed by kynureninase: kynu.
  L-Kynurenine <=> 4-(2-Aminophenyl)-2,4-dioxobutanoate. L-Kynurenine + 2-Oxoglutarate <=> 4-(2-Aminophenyl)-2,4-dioxobutanoate + L-Glutamate (R01956, EC 2.6.1.7). Catalysed by kynurenine---oxoglutarate transaminase / cysteine-S-conjugate beta-lyase / glutamine---phenylpyruvate transaminase: 133406094, 133406551; kynurenine/2-aminoadipate aminotransferase: aadat.
  3-Hydroxyanthranilate <=> Cinnavalininate. 2 3-Hydroxyanthranilate + 4 Oxygen <=> Cinnavalininate + 2 Superoxide + 2 Hydrogen peroxide + 2 H+ (R02670, EC 1.11.1.6). Catalysed by catalase: cat.
  Nicotinate D-ribonucleotide <=> Nicotinate. Nicotinate D-ribonucleotide + Diphosphate + ADP + Orthophosphate <=> Nicotinate + 5-Phospho-alpha-D-ribose 1-diphosphate + ATP + H2O + H+ (R01724, EC 6.3.4.21). Catalysed by nicotinate phosphoribosyltransferase: naprt (133406644).
  1-Methylnicotinamide <=> N1-Methyl-4-pyridone-5-carboxamide. 1-Methylnicotinamide + Oxygen + H2O <=> N1-Methyl-4-pyridone-5-carboxamide + Hydrogen peroxide + H+ (R04085, EC 1.2.3.1). Catalysed by aldehyde oxidase: aox6.
  1-Methylnicotinamide <=> N1-Methyl-2-pyridone-5-carboxamide. 1-Methylnicotinamide + Oxygen + H2O <=> N1-Methyl-2-pyridone-5-carboxamide + Hydrogen peroxide + H+ (R08408, EC 1.2.3.1). Catalysed by aldehyde oxidase: aox6.
  Nicotinate D-ribonucleotide <=> Deamino-NAD+. Deamino-NAD+ + H2O <=> AMP + Nicotinate D-ribonucleotide (R03004, EC 3.6.1.22, 3.6.1.9). Catalysed by ectonucleotide pyrophosphatase/phosphodiesterase family member 1/3: 133395464, enpp1; NAD+ diphosphatase: nudt12 (133400179), nudt13 (133417957).
  Nicotinate D-ribonucleotide <=> Nicotinate D-ribonucleoside. Nicotinate D-ribonucleotide + H2O <=> Nicotinate D-ribonucleoside + Orthophosphate (R03346, EC 3.1.3.5). Catalysed by 5'-nucleotidase: nt5c1aa, 133402861, nt5c2b, 133412392, nt5c2l1, 133416639, 133417837; 5'-nucleotidase: nt5e.
  Nicotinate D-ribonucleoside <=> Nicotinate. Nicotinate D-ribonucleoside + Orthophosphate <=> Nicotinate + alpha-D-Ribose 1-phosphate + H+ (R02295, EC 2.4.2.1). Catalysed by purine-nucleoside phosphorylase: pnp5a, pnp6, pnp4a, 133411812.
  Nicotinate D-ribonucleotide <=> Nicotinate D-ribonucleoside. Nicotinate D-ribonucleotide + ADP <=> Nicotinate D-ribonucleoside + ATP (R03347, EC 2.7.1.173). Catalysed by nicotinamide/nicotinate riboside kinase: mibp2 (133399353), nmrk1 (133400581), mibp (133406033), 133411332.
  NAD+ <=> Nicotinamide. NAD+ + H2O <=> Nicotinamide + ADP-ribose (R00102, EC 3.2.2.6). Catalysed by ADP-ribosyl cyclase 1: 133396678; NAD(+) hydrolase SARM1: sarm1 (133404889).
  NAD+ <=> NADP+. ATP + NAD+ <=> ADP + NADP+ (R00104, EC 2.7.1.23). Catalysed by NAD+ kinase: nadka (133400483), nadkb (133411445), nadk2 (133413966).
  NAD+ <=> Nicotinamide. NAD+ + Histone N6-acetyl-L-lysine + H2O <=> Nicotinamide + Histone-L-lysine + O-Acetyl-ADP-ribose + H+ (R10633, EC 2.3.1.286). Catalysed by NAD-dependent protein deacetylase sirtuin 1: sirt1 (133410209); NAD-dependent protein deacetylase sirtuin 2: sirt2 (133404875); NAD-dependent protein deacetylase sirtuin 3: sirt3 (133395600), si:dkey-103i16.6 (133403318); NAD-dependent protein deacetylase/lipoamidase sirtuin 4: sirt4 (133408573); NAD-dependent protein deacetylase sirtuin 5: sirt5 (133406428), 133411189; NAD-dependent protein deacetylase sirtuin 6: sirt6 (133411234); NAD-dependent protein deacetylase sirtuin 7: sirt7 (133403845).
  NAD+ <=> Nicotinamide. NAD+ + Protein N6-acetyl-L-lysine + H2O <=> Nicotinamide + Protein lysine + O-Acetyl-ADP-ribose + H+ (R10634, EC 2.3.1.286). Catalysed by NAD-dependent protein deacetylase sirtuin 1: sirt1; NAD-dependent protein deacetylase sirtuin 2: sirt2; NAD-dependent protein deacetylase sirtuin 3: sirt3, si:dkey-103i16.6; NAD-dependent protein deacetylase/lipoamidase sirtuin 4: sirt4; NAD-dependent protein deacetylase sirtuin 5: sirt5, 133411189; NAD-dependent protein deacetylase sirtuin 6: sirt6; NAD-dependent protein deacetylase sirtuin 7: sirt7.
  NAD+ <=> NADP+. NADPH + NAD+ + H+ <=> NADP+ + NADH + H+ (R13176, EC 7.1.1.1). Catalysed by proton-translocating NAD(P)+ transhydrogenase: 133399354, nnt (133414062).
  dGDP <=> dGTP. dGTP + Pyruvate <=> dGDP + Phosphoenolpyruvate (R01858, EC 2.7.1.40). Catalysed by pyruvate kinase: pkma, pklr, 133402450.
  dGDP <=> dGMP. ATP + dGMP <=> ADP + dGDP (R02090, EC 2.7.4.8). Catalysed by guanylate kinase: guk1b, guk1a.
  dCDP <=> dCMP. ATP + dCMP <=> ADP + dCDP (R01665, EC 2.7.4.14). Catalysed by UMP-CMP kinase: cmpk1; UMP-CMP kinase 2, mitochondrial: cmpk2.
  Links Enzyme N6-(lipoyl)lysine + 4-Methyl-2-oxopentanoate and [Dihydrolipoyllysine-residue (2-methylpropanoyl)transferase] S-(3-methylbutanoyl)dihydrolipoyllysine. 4-Methyl-2-oxopentanoate + Enzyme N6-(lipoyl)lysine <=> [Dihydrolipoyllysine-residue (2-methylpropanoyl)transferase] S-(3-methylbutanoyl)dihydrolipoyllysine + CO2 (R01702, EC 1.2.4.4). Catalysed by 2-oxoisovalerate dehydrogenase E1 component subunit alpha: bckdha; 2-oxoisovalerate dehydrogenase E1 component subunit beta: bckdhb.
  L-Arginine <=> N(omega)-Hydroxyarginine. L-Arginine + Oxygen + NADPH + H+ <=> N(omega)-Hydroxyarginine + NADP+ + H2O (R00558, EC 1.14.13.39). Catalysed by nitric-oxide synthase, brain: nos1 (133399636).
  N(omega)-Hydroxyarginine <=> Nitric oxide. NADPH + 2 N(omega)-Hydroxyarginine + 2 Oxygen + H+ <=> NADP+ + 2 Nitric oxide + 2 L-Citrulline + 2 H2O (R00111, EC 1.14.13.39). Catalysed by nitric-oxide synthase, brain: nos1.
  4-Guanidinobutanoate <=> 4-Aminobutanoate. L-Arginine + 4-Aminobutanoate <=> L-Ornithine + 4-Guanidinobutanoate (R01989, EC 2.1.4.1). Catalysed by glycine amidinotransferase: gatm.
  4-Aminobutanoate <=> Homocarnosine. Homocarnosine + H2O <=> 4-Aminobutanoate + L-Histidine (R01992, EC 3.4.13.18). Catalysed by cytosolic nonspecific dipeptidase: cndp2.
  4-Guanidinobutanoate <=> 4-Aminobutanoate. 4-Guanidinobutanoate + H2O <=> 4-Aminobutanoate + Urea (R01990, EC 3.5.3.7). Catalysed by taurocyamine/4-guanidinobutanoate/3-guanidinopropanoate hydrolase: agmat (133414077).
  D-Arginine <=> 5-Guanidino-2-oxopentanoate. D-Arginine + H2O + Oxygen <=> 5-Guanidino-2-oxopentanoate + Ammonia + Hydrogen peroxide (R02923, EC 1.4.3.3). Catalysed by D-amino-acid oxidase: 133399779.
  L-Citrulline <=> L-Arginine. 2 L-Arginine + 4 Oxygen + 3 NADPH + 3 H+ <=> 2 Nitric oxide + 2 L-Citrulline + 3 NADP+ + 4 H2O (R00557, EC 1.14.13.39). Catalysed by nitric-oxide synthase, brain: nos1.
  Pyridoxal phosphate <=> Pyridoxamine phosphate. Pyridoxamine phosphate + H2O + Oxygen <=> Pyridoxal phosphate + Ammonia + Hydrogen peroxide (R00277, EC 1.4.3.5). Catalysed by pyridoxamine 5'-phosphate oxidase: pnpo.
  Pyridoxamine phosphate <=> Pyridoxamine. ATP + Pyridoxamine <=> ADP + Pyridoxamine phosphate (R02493, EC 2.7.1.35). Catalysed by pyridoxine kinase: pdxkb, 133410940.
  Pyridoxamine phosphate <=> Pyridoxamine. Pyridoxamine + Orthophosphate <=> Pyridoxamine phosphate + H2O (R02494, EC 3.1.3.74). Catalysed by pyridoxal phosphatase: pdxp; pyridoxal phosphate phosphatase PHOSPHO2: phospho2.
  D-Gluconic acid <=> 6-Phospho-D-gluconate. ATP + D-Gluconic acid <=> ADP + 6-Phospho-D-gluconate (R01737, EC 2.7.1.12). Catalysed by gluconokinase: 133399874.
  Tryptamine <=> Indole-3-acetaldehyde. Tryptamine + H2O + Oxygen <=> Indole-3-acetaldehyde + Ammonia + Hydrogen peroxide (R02173, EC 1.4.3.22, 1.4.3.4). Catalysed by monoamine oxidase: maoa; diamine oxidase: aoc1 (133396634).
  Pregnenolone <=> 3beta-Hydroxypregn-5-en-20-one sulfate. Pregnenolone + 3'-Phosphoadenylyl sulfate <=> 3beta-Hydroxypregn-5-en-20-one sulfate + Adenosine 3',5'-bisphosphate (R08978, EC 2.8.2.2). Catalysed by alcohol sulfotransferase: sult2st3, 133417730.
  17alpha-Hydroxyprogesterone <=> Androstenedione. 17alpha-Hydroxyprogesterone + [Reduced NADPH---hemoprotein reductase] + Oxygen <=> Androstenedione + Acetate + [Oxidized NADPH---hemoprotein reductase] + H2O (R08518, EC 1.14.14.32). Catalysed by steroid 17alpha-monooxygenase / 17alpha-hydroxyprogesterone deacetylase: 133397560, cyp17a1.
  Androstenedione <=> 11beta-Hydroxyandrost-4-ene-3,17-dione. 2 Reduced adrenal ferredoxin + Androstenedione + Oxygen + 2 H+ <=> 11beta-Hydroxyandrost-4-ene-3,17-dione + 2 Oxidized adrenal ferredoxin + H2O (R02725, EC 1.14.15.4). Catalysed by steroid 11beta-monooxygenase: 133401343.
  11beta-Hydroxyandrost-4-ene-3,17-dione <=> Adrenosterone. 11beta-Hydroxyandrost-4-ene-3,17-dione + NADP+ <=> Adrenosterone + NADPH + H+ (R04758, EC 1.1.1.146). Catalysed by corticosteroid 11-beta-dehydrogenase isozyme 1: hsd11b1la.
  Androstenedione <=> 5alpha-Androstane-3,17-dione. 5alpha-Androstane-3,17-dione + NADP+ <=> Androstenedione + NADPH + H+ (R10242, EC 1.3.1.22). Catalysed by 3-oxo-5-alpha-steroid 4-dehydrogenase 1: srd5a1; 3-oxo-5-alpha-steroid 4-dehydrogenase 2: srd5a2b; 3-oxo-5-alpha-steroid 4-dehydrogenase 3 / polyprenol reductase: srd5a3.
  5alpha-Androstane-3,17-dione <=> Dihydrotestosterone. 5alpha-Androstane-3,17-dione + NADPH + H+ <=> Dihydrotestosterone + NADP+ (R13220, EC 1.1.1.64). Catalysed by testosterone 17beta-dehydrogenase (NADP+): hsd17b3.
  Androsterone <=> 5alpha-Androstane-3,17-dione. Androsterone + NAD+ <=> 5alpha-Androstane-3,17-dione + NADH + H+ (R02476, EC 1.1.1.-). Catalysed by 11-cis-retinol dehydrogenase / 3alpha-hydroxysteroid dehydrogenase: rdh5.
  Androsterone <=> Androsterone glucuronide. Androsterone + UDP-glucuronate <=> Androsterone glucuronide + UDP (R02478, EC 2.4.1.17). Catalysed by glucuronosyltransferase: 133397562, 133397569, ugt5g1, 133399424, 133400171, 133400658, 133402815, 133410792, 133411696, 133415602, 133416380.
  Progesterone <=> 5beta-Pregnane-3,20-dione. 5beta-Pregnane-3,20-dione + Acceptor <=> Progesterone + Reduced acceptor (R02215, EC 1.3.99.6). Catalysed by 3-oxo-5-beta-steroid 4-dehydrogenase: 133397526, 133402628.
  Progesterone <=> 11beta-Hydroxyprogesterone. Progesterone + 2 Reduced ferredoxin + Oxygen + 2 H+ <=> 11beta-Hydroxyprogesterone + 2 Oxidized ferredoxin + H2O (R02218, EC 1.14.15.4). Catalysed by steroid 11beta-monooxygenase: 133401343.
  11beta-Hydroxyprogesterone <=> Corticosterone. 11beta-Hydroxyprogesterone + [Reduced NADPH---hemoprotein reductase] + Oxygen <=> Corticosterone + [Oxidized NADPH---hemoprotein reductase] + H2O (R03849, EC 1.14.14.16). Catalysed by steroid 21-monooxygenase: cyp21a2.
  Progesterone <=> 5beta-Pregnane-3,20-dione. Progesterone + NADPH + H+ <=> 5beta-Pregnane-3,20-dione + NADP+ (R02219, EC 1.3.1.3). Catalysed by 3-oxo-5-beta-steroid 4-dehydrogenase: 133397526, 133402628.
  Dehydroepiandrosterone <=> Dehydroepiandrosterone sulfate. 3'-Phosphoadenylyl sulfate + Dehydroepiandrosterone <=> Adenosine 3',5'-bisphosphate + Dehydroepiandrosterone sulfate (R03405, EC 2.8.2.2). Catalysed by alcohol sulfotransferase: sult2st3, 133417730.
  Estrone <=> Estradiol-17beta. Estradiol-17beta + NAD+ <=> Estrone + NADH + H+ (R02352, EC 1.1.1.62). Catalysed by 17beta-estradiol 17-dehydrogenase: hsd17b1 (133414864); 17beta-estradiol 17-dehydrogenase / very-long-chain 3-oxoacyl-CoA reductase: hsd17b12b (133399114), hsd17b12a (133403356), hsd20b2 (133415895); 17beta-estradiol 17-dehydrogenase / 3alpha(17beta)-hydroxysteroid dehydrogenase (NAD+) / 3-oxoacyl-[acyl-carrier protein] reductase alpha subunit: hsd17b8; 17beta-estradiol 17-dehydrogenase / 3beta-hydroxysteroid 3-dehydrogenase: 133406482, 133411357.
  Estradiol-17beta <=> 19-Oxotestosterone. 19-Oxotestosterone + Oxygen + [Reduced NADPH---hemoprotein reductase] <=> Estradiol-17beta + Formate + [Oxidized NADPH---hemoprotein reductase] + H2O (R03087, EC 1.14.14.14). Catalysed by aromatase: cyp19a1a, 133402410.
  19-Oxotestosterone <=> 19-Hydroxytestosterone. 19-Hydroxytestosterone + [Reduced NADPH---hemoprotein reductase] + Oxygen <=> 19-Oxotestosterone + [Oxidized NADPH---hemoprotein reductase] + 2 H2O (R04761, EC 1.14.14.14). Catalysed by aromatase: cyp19a1a, 133402410.
  19-Hydroxytestosterone <=> Testosterone. Testosterone + [Reduced NADPH---hemoprotein reductase] + Oxygen <=> 19-Hydroxytestosterone + [Oxidized NADPH---hemoprotein reductase] + H2O (R02501, EC 1.14.14.14). Catalysed by aromatase: cyp19a1a, 133402410.
  Testosterone <=> Androstenediol. Testosterone + H+ + NADH <=> Androstenediol + NAD+ (R02499, EC 1.1.1.145, 5.3.3.1). Catalysed by 3beta-hydroxy-Delta5-steroid dehydrogenase / steroid Delta-isomerase: hsd3b1.
  Estriol <=> 16alpha-Hydroxyestrone. Estriol + NAD+ <=> 16alpha-Hydroxyestrone + NADH + H+ (R04681, EC 1.1.1.62). Catalysed by 17beta-estradiol 17-dehydrogenase: hsd17b1; 17beta-estradiol 17-dehydrogenase / very-long-chain 3-oxoacyl-CoA reductase: hsd17b12b, hsd17b12a, hsd20b2; 17beta-estradiol 17-dehydrogenase / 3alpha(17beta)-hydroxysteroid dehydrogenase (NAD+) / 3-oxoacyl-[acyl-carrier protein] reductase alpha subunit: hsd17b8; 17beta-estradiol 17-dehydrogenase / 3beta-hydroxysteroid 3-dehydrogenase: 133406482, 133411357.
  Estriol <=> 16alpha-Hydroxyestrone. Estriol + NADP+ <=> 16alpha-Hydroxyestrone + NADPH + H+ (R04682, EC 1.1.1.62). Catalysed by 17beta-estradiol 17-dehydrogenase: hsd17b1; 17beta-estradiol 17-dehydrogenase / very-long-chain 3-oxoacyl-CoA reductase: hsd17b12b, hsd17b12a, hsd20b2; 17beta-estradiol 17-dehydrogenase / 3alpha(17beta)-hydroxysteroid dehydrogenase (NAD+) / 3-oxoacyl-[acyl-carrier protein] reductase alpha subunit: hsd17b8; 17beta-estradiol 17-dehydrogenase / 3beta-hydroxysteroid 3-dehydrogenase: 133406482, 133411357.
